Folate transport and metabolism - Staphylococcus aureus subsp. aureus N315 (MRSA/VSSA)
KEGG pathway sau04981
Organism: Staphylococcus aureus subsp. aureus N315 (MRSA/VSSA) (Prokaryotes > Bacteria > Bacilli > Staphylococcus)
Projected from a reference pathway through KEGG orthologs, so not all of it need apply to this organism.
Class: Organismal Systems > Digestive system

## Genes
SA1380: conserved hypothetical protein [K01934; EC 6.3.3.2]
dfrA (SA1259): dihydrofolate reductase [K00287; EC 1.5.1.3]
glyA (SA1915): serine hydroxymethyl transferase [K00600; EC 2.1.2.1]
thyA (SA1260): thymidylate synthase [K00560; EC 2.1.1.45]
